EMBL GEMs Peptoniphilus harei ACS 146 V Sch2b: Glycerophospholipid metabolism
Organism: Peptoniphilus harei ACS 146 V Sch2b
66 reactions and 8 genes.
The model file names no subsystems; reactions are grouped by the subsystem or pathway that their identifiers have in BiGG, VMH, KEGG or MetaCyc, so a group may be only a fragment of its pathway.

- Acetol + H+ + NADH -> (R)-Propane-1,2-diol + NAD+ in the cytosol. Aldose reductase (acetol), encoded by WP_005955111.1.
- 1,2-Diacyl-sn-glycerol (didodecanoyl, n-C12:0) + ATP -> ADP + H+ + 1,2-didodecanoyl-sn-glycerol 3-phosphate in the cytosol. Diacylglycerol kinase (n-C12:0), encoded by WP_005957693.1.
- CTP + H+ + 1,2-didodecanoyl-sn-glycerol 3-phosphate -> CDP-1,2-didodecanoylglycerol + Diphosphate in the cytosol. CDP-diacylglycerol synthetase (n-C12:0) (EC 2.7.7.41), encoded by WP_005956527.1 or WP_005956560.1.
- CDP-1,2-didodecanoylglycerol + L-Serine -> CMP + H+ + Phosphatidylserine (didodecanoyl, n-C12:0) in the cytosol. Phosphatidylserine syntase (n-C12:0) (EC 2.7.8.8), no gene assigned.
- H+ + Phosphatidylserine (didodecanoyl, n-C12:0) -> CO2 + Phosphatidylethanolamine (didodecanoyl, n-C12:0) in the cytosol. Phosphatidylserine decarboxylase (n-C12:0) (EC 4.1.1.65), no gene assigned.
- 1,2-Diacyl-sn-glycerol (ditetradecanoyl, n-C14:0) + ATP -> ADP + H+ + 1,2-ditetradecanoyl-sn-glycerol 3-phosphate in the cytosol. Diacylglycerol kinase (n-C14:0), encoded by WP_005957693.1.
- CTP + H+ + 1,2-ditetradecanoyl-sn-glycerol 3-phosphate -> CDP-1,2-ditetradecanoylglycerol + Diphosphate in the cytosol. CDP-diacylglycerol synthetase (n-C14:0) (EC 2.7.7.41), encoded by WP_005956527.1 or WP_005956560.1.
- CDP-1,2-ditetradecanoylglycerol + L-Serine -> CMP + H+ + Phosphatidylserine (ditetradecanoyl, n-C14:0) in the cytosol. Phosphatidylserine syntase (n-C14:0), no gene assigned.
- H+ + Phosphatidylserine (ditetradecanoyl, n-C14:0) -> CO2 + Phosphatidylethanolamine (ditetradecanoyl, n-C14:0) in the cytosol. Phosphatidylserine decarboxylase (n-C14:0), no gene assigned.
- 1,2-Diacyl-sn-glycerol (dihexadecanoyl, n-C16:0) + ATP -> ADP + H+ + 1,2-dihexadecanoyl-sn-glycerol 3-phosphate in the cytosol. Diacylglycerol kinase (n-C16:0) (EC 2.7.1.107), encoded by WP_005957693.1.
- CTP + H+ + 1,2-dihexadecanoyl-sn-glycerol 3-phosphate -> CDP-1,2-dihexadecanoylglycerol + Diphosphate in the cytosol. CDP-diacylglycerol synthetase (n-C16:0) (EC 2.7.7.41), encoded by WP_005956527.1 or WP_005956560.1.
- CDP-1,2-dihexadecanoylglycerol + Glycerol 3-phosphate -> CMP + H+ + Phosphatidylglycerophosphate (dihexadecanoyl, n-C16:0) in the cytosol. Phosphatidylglycerol synthase (n-C16:0) (EC 2.7.8.5), encoded by WP_005956431.1.
- H2O + Phosphatidylglycerophosphate (dihexadecanoyl, n-C16:0) -> Phosphatidylglycerol (dihexadecanoyl, n-C16:0) + Phosphate in the cytosol. Phosphatidylglycerol phosphate phosphatase (n-C16:0) (EC 3.1.3.27), no gene assigned.
- 1,2-Diacyl-sn-glycerol (dihexadec-9-enoyl, n-C16:1) + ATP -> ADP + H+ + 1,2-dihexadec-9-enoyl-sn-glycerol 3-phosphate in the cytosol. Diacylglycerol kinase (n-C16:1), encoded by WP_005957693.1.
- CTP + H+ + 1,2-dihexadec-9-enoyl-sn-glycerol 3-phosphate -> CDP-1,2-dihexadec-9-enoylglycerol + Diphosphate in the cytosol. CDP-diacylglycerol synthetase (n-C16:1) (EC 2.7.7.41), encoded by WP_005956527.1 or WP_005956560.1.
- CDP-1,2-dihexadec-9-enoylglycerol + Glycerol 3-phosphate -> CMP + H+ + Phosphatidylglycerophosphate (dihexadec-9-enoyl, n-C16:1) in the cytosol. Phosphatidylglycerol synthase (n-C16:1) (EC 2.7.8.5), encoded by WP_005956431.1.
- H2O + Phosphatidylglycerophosphate (dihexadec-9-enoyl, n-C16:1) -> Phosphatidylglycerol (dihexadec-9-enoyl, n-C16:1) + Phosphate in the cytosol. Phosphatidylglycerol phosphate phosphatase (n-C16:1) (EC 3.1.3.27), no gene assigned.
- 1,2-Diacyl-sn-glycerol (dioctadecanoyl, n-C18:0) + ATP -> ADP + H+ + 1,2-dioctadecanoyl-sn-glycerol 3-phosphate in the cytosol. Diacylglycerol kinase (n-C18:0), encoded by WP_005957693.1.
- 1,2-Diacyl-sn-glycerol (dioctadec-11-enoyl, n-C18:1) + ATP -> ADP + H+ + 1,2-dioctadec-11-enoyl-sn-glycerol 3-phosphate in the cytosol. Diacylglycerol kinase (n-C18:1), encoded by WP_005957693.1.
- CTP + H+ + 1,2-dioctadec-11-enoyl-sn-glycerol 3-phosphate -> CDP-1,2-dioctadec-11-enoylglycerol + Diphosphate in the cytosol. CDP-diacylglycerol synthetase (n-C18:1) (EC 2.7.7.41), encoded by WP_005956527.1 or WP_005956560.1.
- CDP-1,2-dioctadec-11-enoylglycerol + L-Serine -> CMP + H+ + Phosphatidylserine (dioctadec-11-enoyl, n-C18:1) in the cytosol. Phosphatidylserine syntase (n-C18:1) (EC 2.7.8.8), no gene assigned.
- H+ + Phosphatidylserine (dioctadec-11-enoyl, n-C18:1) -> CO2 + Phosphatidylethanolamine (dioctadec-11-enoyl, n-C18:1) in the cytosol. Phosphatidylserine decarboxylase (n-C18:1) (EC 4.1.1.65), no gene assigned.
- 2-hexadecanoyl-sn-glycerol 3-phosphate + H2O -> Glycerol 3-phosphate + 2 H+ + Hexadecanoate (n-C16:0) in the cytosol. Lysophospholipase L2 (2-acylglycerophosphotidate, n-C16:0) (EC 3.1.1.5), no gene assigned.
- Dodecanoyl-ACP (n-C12:0ACP) + Glycerol 3-phosphate -> 1-dodecanoyl-sn-glycerol 3-phosphate + Acyl carrier protein in the cytosol. Glycerol-3-phosphate acyltransferase (C12:0) (EC 2.3.1.15), encoded by WP_005956860.1.
- 1-dodecanoyl-sn-glycerol 3-phosphate + Dodecanoyl-ACP (n-C12:0ACP) -> Acyl carrier protein + 1,2-didodecanoyl-sn-glycerol 3-phosphate in the cytosol. 1-tetradecanoyl-sn-glycerol 3-phosphate O-acyltransferase (n-C12:0) (EC 2.3.1.51), no gene assigned.
- Glycerol 3-phosphate + Myristoyl-ACP (n-C14:0ACP) -> 1-tetradecanoyl-sn-glycerol 3-phosphate + Acyl carrier protein in the cytosol. Glycerol-3-phosphate acyltransferase (C14:0) (EC 2.3.1.15), encoded by WP_005956860.1.
- 1-tetradecanoyl-sn-glycerol 3-phosphate + Myristoyl-ACP (n-C14:0ACP) -> Acyl carrier protein + 1,2-ditetradecanoyl-sn-glycerol 3-phosphate in the cytosol. 1-tetradecanoyl-sn-glycerol 3-phosphate O-acyltransferase (n-C14:0) (EC 2.3.1.51), no gene assigned.
- Glycerol 3-phosphate + Cis-tetradec-7-enoyl-[acyl-carrier protein] (n-C14:1) -> 1-tetradec-7-enoyl-sn-glycerol 3-phosphate + Acyl carrier protein in the cytosol. Glycerol-3-phosphate acyltransferase (C14:1) (EC 2.3.1.15), no gene assigned.
- 1-tetradec-7-enoyl-sn-glycerol 3-phosphate + Cis-tetradec-7-enoyl-[acyl-carrier protein] (n-C14:1) -> Acyl carrier protein + 1,2-ditetradec-7-enoyl-sn-glycerol 3-phosphate in the cytosol. 1-tetradec-7-enoyl-sn-glycerol 3-phosphate O-acyltransferase (n-C14:1) (EC 2.3.1.51), no gene assigned.
- Glycerol 3-phosphate + Palmitoyl-ACP (n-C16:0ACP) -> 1-hexadecanoyl-sn-glycerol 3-phosphate + Acyl carrier protein in the cytosol. Glycerol-3-phosphate acyltransferase (C16:0) (EC 2.3.1.15), encoded by WP_005956572.1 or WP_005956860.1.
- 1-hexadecanoyl-sn-glycerol 3-phosphate + Palmitoyl-ACP (n-C16:0ACP) -> Acyl carrier protein + 1,2-dihexadecanoyl-sn-glycerol 3-phosphate in the cytosol. 1-hexadecanoyl-sn-glycerol 3-phosphate O-acyltransferase (n-C16:0) (EC 2.3.1.51), no gene assigned.
- Glycerol 3-phosphate + Cis-hexadec-9-enoyl-[acyl-carrier protein] (n-C16:1) -> 1-hexadec-9-enoyl-sn-glycerol 3-phosphate + Acyl carrier protein in the cytosol. Glycerol-3-phosphate acyltransferase (C16:1) (EC 2.3.1.15), encoded by WP_005956572.1 or WP_005956860.1.
- 1-hexadec-9-enoyl-sn-glycerol 3-phosphate + Cis-hexadec-9-enoyl-[acyl-carrier protein] (n-C16:1) -> Acyl carrier protein + 1,2-dihexadec-9-enoyl-sn-glycerol 3-phosphate in the cytosol. 1-hexadec-7-enoyl-sn-glycerol 3-phosphate O-acyltransferase (n-C16:1) (EC 2.3.1.51), no gene assigned.
- Glycerol 3-phosphate + Octadecanoyl-ACP (n-C18:0ACP) -> 1-octadecanoyl-sn-glycerol 3-phosphate + Acyl carrier protein in the cytosol. Glycerol-3-phosphate acyltransferase (C18:0) (EC 2.3.1.15), encoded by WP_005956572.1 or WP_005956860.1.
- 1-octadecanoyl-sn-glycerol 3-phosphate + Octadecanoyl-ACP (n-C18:0ACP) -> Acyl carrier protein + 1,2-dioctadecanoyl-sn-glycerol 3-phosphate in the cytosol. 1-octadecanoyl-sn-glycerol 3-phosphate O-acyltransferase (n-C18:0) (EC 2.3.1.51), no gene assigned.
- Glycerol 3-phosphate + Cis-octadec-11-enoyl-[acyl-carrier protein] (n-C18:1) -> 1-octadec-11-enoyl-sn-glycerol 3-phosphate + Acyl carrier protein in the cytosol. Glycerol-3-phosphate acyltransferase (C18:1) (EC 2.3.1.15), encoded by WP_005956572.1 or WP_005956860.1.
- 1-octadec-11-enoyl-sn-glycerol 3-phosphate + Cis-octadec-11-enoyl-[acyl-carrier protein] (n-C18:1) -> Acyl carrier protein + 1,2-dioctadec-11-enoyl-sn-glycerol 3-phosphate in the cytosol. 1-octadec-7-enoyl-sn-glycerol 3-phosphate O-acyltransferase (n-C18:1) (EC 2.3.1.51), no gene assigned.
- Glycerol 3-phosphate + NAD+ <-> Dihydroxyacetone phosphate + H+ + NADH in the cytosol. Glycerol-3-phosphate dehydrogenase (NAD) (EC 1.1.1.94), encoded by WP_005956423.1.
- 2-hexadec-9-enoyl-sn-glycerol 3-phosphate + H2O -> Glycerol 3-phosphate + 2 H+ + Hexadecenoate (n-C16:1) in the cytosol. Lysophospholipase L2 (2-acylglycerophosphotidate, n-C16:1), no gene assigned.
- 2-octadecanoyl-sn-glycerol 3-phosphate + H2O -> Glycerol 3-phosphate + 2 H+ + Octadecanoate (n-C18:0) in the cytosol. Lysophospholipase L2 (2-acylglycerophosphotidate, n-C18:0) (EC 3.1.1.5), no gene assigned.
- 2-Acyl-sn-glycero-3-phosphoethanolamine (n-C18:0) + ATP + Octadecanoate (n-C18:0) -> AMP + Phosphatidylethanolamine (dioctadecanoyl, n-C18:0) + Diphosphate in the cytosol. 2-acyl-glycerophospho-ethanolamine acyltransferase (n-C18:0) (EC 2.3.1.40), no gene assigned.
- H2O + 1,2-didodecanoyl-sn-glycerol 3-phosphate -> 1,2-Diacyl-sn-glycerol (didodecanoyl, n-C12:0) + Phosphate in the periplasm. Phosphatidate phosphatase (periplasmic, n-C12:0), no gene assigned.
- H2O + 1,2-ditetradecanoyl-sn-glycerol 3-phosphate -> 1,2-Diacyl-sn-glycerol (ditetradecanoyl, n-C14:0) + Phosphate in the periplasm. Phosphatidate phosphatase (periplasmic, n-C14:0), no gene assigned.
- H2O + 1,2-dioctadecanoyl-sn-glycerol 3-phosphate -> 1,2-Diacyl-sn-glycerol (dioctadecanoyl, n-C18:0) + Phosphate in the periplasm. Phosphatidate phosphatase (periplasmic, n-C18:0), no gene assigned.
- H2O + 1,2-dioctadec-11-enoyl-sn-glycerol 3-phosphate -> 1,2-Diacyl-sn-glycerol (dioctadec-11-enoyl, n-C18:1) + Phosphate in the periplasm. Phosphatidate phosphatase (periplasmic, n-C18:1), no gene assigned.
- H2O + Phosphatidylglycerophosphate (dihexadecanoyl, n-C16:0) -> Phosphatidylglycerol (dihexadecanoyl, n-C16:0) + Phosphate in the periplasm. Phosphatidylglycerol phosphate phosphatase (periplasm, n-C16:0) (EC 3.1.3.27), no gene assigned.
- 2 Phosphatidylglycerol (dihexadecanoyl, n-C16:0) <-> Cardiolipin (tetrahexadecanoyl, n-C16:0) + Glycerol in the periplasm. Cardiolipin synthase (periplasmic, n-C16:0), no gene assigned.
- Cardiolipin (tetrahexadecanoyl, n-C16:0) + H2O -> H+ + 1,2-dihexadecanoyl-sn-glycerol 3-phosphate + Phosphatidylglycerol (dihexadecanoyl, n-C16:0) in the periplasm. Cardiolipin hydrolase (periplasm, n-C16:0), no gene assigned.
- H2O + 1,2-dihexadecanoyl-sn-glycerol 3-phosphate -> 1,2-Diacyl-sn-glycerol (dihexadecanoyl, n-C16:0) + Phosphate in the periplasm. Phosphatidate phosphatase (periplasmic, n-C16:0) (EC 3.1.3.4), no gene assigned.
- H2O + 1,2-dihexadecanoyl-sn-glycerol 3-phosphate -> 2-hexadecanoyl-sn-glycerol 3-phosphate + Hexadecanoate (n-C16:0) in the periplasm. Phospholipase A1 (phosphatidate, n-C16:0) (periplasm) (EC 3.1.1.32), no gene assigned.
- 2 Phosphatidylglycerol (dihexadec-9-enoyl, n-C16:1) <-> Cardiolipin (tetrahexadec-9-enoyl, n-C16:1) + Glycerol in the periplasm. Cardiolipin synthase (periplasmic, n-C16:1), no gene assigned.
- Cardiolipin (tetrahexadec-9-enoyl, n-C16:1) + H2O -> H+ + 1,2-dihexadec-9-enoyl-sn-glycerol 3-phosphate + Phosphatidylglycerol (dihexadec-9-enoyl, n-C16:1) in the periplasm. Cardiolipin hydrolase (periplasm, n-C16:1), no gene assigned.
- H2O + 1,2-dihexadec-9-enoyl-sn-glycerol 3-phosphate -> 1,2-Diacyl-sn-glycerol (dihexadec-9-enoyl, n-C16:1) + Phosphate in the periplasm. Phosphatidate phosphatase (periplasmic, n-C16:1), no gene assigned.
- H2O + 1,2-dihexadec-9-enoyl-sn-glycerol 3-phosphate -> 2-hexadec-9-enoyl-sn-glycerol 3-phosphate + Hexadecenoate (n-C16:1) in the periplasm. Phospholipase A1 (phosphatidate, n-C16:1) (periplasm), no gene assigned.
- H2O + Phosphatidylglycerophosphate (dihexadec-9-enoyl, n-C16:1) -> Phosphatidylglycerol (dihexadec-9-enoyl, n-C16:1) + Phosphate in the periplasm. Phosphatidylglycerol phosphate phosphatase (periplasm, n-C16:1) (EC 3.1.3.27), no gene assigned.
- H2O + 1,2-dioctadecanoyl-sn-glycerol 3-phosphate -> 2-octadecanoyl-sn-glycerol 3-phosphate + Octadecanoate (n-C18:0) in the periplasm. Phospholipase A1 (phosphatidate, n-C18:0) (periplasm) (EC 3.1.1.32), no gene assigned.
- H2O + Phosphatidylethanolamine (dioctadecanoyl, n-C18:0) -> 2-Acyl-sn-glycero-3-phosphoethanolamine (n-C18:0) + H+ + Octadecanoate (n-C18:0) in the periplasm. Phospholipase A1 (phosphatidylethanolamine, n-C18:0) (periplasm) (EC 3.1.1.32), no gene assigned.
- H2O + 1,2-ditetradec-7-enoyl-sn-glycerol 3-phosphate -> 1-tetradec-7-enoyl-sn-glycerol 3-phosphate + H+ + Tetradecenoate (n-C14:1) in the periplasm. Phospholipase A2 (phosphatidate, n-C14:1) (periplasm) (EC 3.1.1.4), no gene assigned.
- 1-tetradec-7-enoyl-sn-glycerol 3-phosphate + H2O -> Glycerol 3-phosphate + H+ + Tetradecenoate (n-C14:1) in the periplasm. Lysophospholipase L1 (2-acylglycerophosphotidate, n-C14:1) (periplasm) (EC 3.1.1.5), no gene assigned.
- H2O + Phosphatidylethanolamine (didodecanoyl, n-C12:0) -> 1-Acyl-sn-glycero-3-phosphoethanolamine (n-C12:0) + Dodecanoate (n-C12:0) + H+ in the periplasm. Phospholipase A2 (phosphatidylethanolamine, n-C12:0) (periplasm), no gene assigned.
- 1-Acyl-sn-glycero-3-phosphoethanolamine (n-C12:0) + H2O -> Dodecanoate (n-C12:0) + Sn-Glycero-3-phosphoethanolamine + H+ in the periplasm. Lysophospholipase L1 (2-acylglycerophosphoethanolamine, n-C12:0) (periplasm), no gene assigned.
- H2O + Phosphatidylethanolamine (ditetradecanoyl, n-C14:0) -> 1-Acyl-sn-glycero-3-phosphoethanolamine (n-C14:0) + H+ + Tetradecanoate (n-C14:0) in the periplasm. Phospholipase A2 (phosphatidylethanolamine, n-C14:0) (periplasm), no gene assigned.
- 1-Acyl-sn-glycero-3-phosphoethanolamine (n-C14:0) + H2O -> Sn-Glycero-3-phosphoethanolamine + H+ + Tetradecanoate (n-C14:0) in the periplasm. Lysophospholipase L1 (2-acylglycerophosphoethanolamine, n-C14:0) (periplasm), no gene assigned.
- H2O + Phosphatidylethanolamine (dioctadec-11-enoyl, n-C18:1) -> 1-Acyl-sn-glycero-3-phosphoethanolamine (n-C18:1) + H+ + Octadecenoate (n-C18:1) in the periplasm. Phospholipase A2 (phosphatidylethanolamine, n-C18:1) (periplasm), no gene assigned.
- 1-Acyl-sn-glycero-3-phosphoethanolamine (n-C18:1) + H2O -> Sn-Glycero-3-phosphoethanolamine + H+ + Octadecenoate (n-C18:1) in the periplasm. Lysophospholipase L1 (2-acylglycerophosphoethanolamine, n-C18:1) (periplasm), no gene assigned.
- 5 H+ + 3 NADH + Sulfite -> 3 H2O + Hydrogen sulfide + 3 NAD+ in the cytosol. Sulfite reductase, no gene assigned.

Genes: WP_005955111.1, WP_005957693.1, WP_005956527.1, WP_005956560.1, WP_005956860.1, WP_005956572.1, WP_005956423.1, WP_005956431.1